# Nitrogen metabolism - Acidithiobacillus sp. M4-SHS-6
KEGG pathway acms00910
Organism: Acidithiobacillus sp. M4-SHS-6 (Prokaryotes > Bacteria > other Pseudomonadota > Acidithiobacillus)
Genes are placed on KEGG's reference pathway by orthology. The organism may not use every step.
Only part of this genome's gene assignments is listed here.
Class: Metabolism > Energy metabolism

[Reactions]
- Nitrogen => Ammonia. 16 ATP + Nitrogen + 8 Reduced ferredoxin + 8 H+ + 16 H2O <=> 16 Orthophosphate + 16 ADP + 8 Oxidized ferredoxin + 2 Ammonia + Hydrogen (R05185, EC 1.18.6.1). Catalysed by nitrogenase molybdenum-iron protein alpha chain: nifD (ACJU26_06765); nitrogenase iron protein NifH: nifH (ACJU26_06770).
- Nitrate <=> Nitrite. Nitrite + Acceptor + H2O <=> Nitrate + Reduced acceptor (R00798, EC 1.7.99.-). Catalysed by nitrate reductase / nitrite oxidoreductase, beta subunit: narH (ACJU26_04745); nitrate reductase gamma subunit: narI (ACJU26_04735).
- Nitrate => Nitrite. Nitrate + Hydroquinone <=> Nitrite + Quinone + H2O (R09497, EC 1.7.5.1). Catalysed by nitrate reductase / nitrite oxidoreductase, beta subunit: narH; nitrate reductase gamma subunit: narI.
- Ammonia => L-Glutamine. ATP + L-Glutamate + Ammonia <=> ADP + Orthophosphate + L-Glutamine (R00253, EC 6.3.1.2). Catalysed by glutamine synthetase: glnA (ACJU26_12855).
- L-Glutamate <=> Ammonia. L-Glutamate + NADP+ + H2O <=> 2-Oxoglutarate + Ammonia + NADPH + H+ (R00248, EC 1.4.1.13). Catalysed by glutamate synthase (NADPH) large chain: gltB (ACJU26_04610).
- L-Glutamine => L-Glutamate. 2 L-Glutamate + NADP+ <=> L-Glutamine + 2-Oxoglutarate + NADPH + H+ (R00114, EC 1.4.1.13). Catalysed by glutamate synthase (NADPH) large chain: gltB.
- HCO3- + Cyanate => Carbamate. Cyanate + H+ + HCO3- <=> CO2 + Carbamate (R03546, EC 4.2.1.104). Catalysed by cyanate lyase: cynS (ACJU26_04190).
